A KEGG organism pathway
Organism: Escherichia coli DH1 (Prokaryotes > Bacteria > Enterobacteria > Escherichia)
Genes are placed on KEGG's reference pathway by orthology. The organism may not use every step.

Reaction sequence 1
1) alpha-D-Glucose => alpha-D-Glucose 6-phosphate. ATP + alpha-D-Glucose <=> ADP + alpha-D-Glucose 6-phosphate (R01786, EC 2.7.1.2). Catalysed by glucokinase: EcDH1_1269.
2) alpha-D-Glucose 6-phosphate <=> D-Fructose 6-phosphate (R13199, EC 5.3.1.9). Catalysed by glucose-6-phosphate isomerase: EcDH1_3972.
3) D-Fructose 6-phosphate => D-Fructose 1,6-bisphosphate. ATP + D-Fructose 6-phosphate <=> ADP + D-Fructose 1,6-bisphosphate (R00756, EC 2.7.1.11). Catalysed by 6-phosphofructokinase 1: EcDH1_4069; 6-phosphofructokinase 2: EcDH1_1919.
4) D-Fructose 1,6-bisphosphate <=> Glycerone phosphate + D-Glyceraldehyde 3-phosphate (R01068, EC 4.1.2.13). Catalysed by fructose-bisphosphate aldolase, class II: EcDH1_0768; fructose-bisphosphate aldolase, class I: EcDH1_1560.
5) Glycerone phosphate <=> D-Glyceraldehyde 3-phosphate. D-Glyceraldehyde 3-phosphate <=> Glycerone phosphate (R01015, EC 5.3.1.1). Catalysed by triosephosphate isomerase (TIM): EcDH1_4066.
6) D-Glyceraldehyde 3-phosphate <=> 3-Phospho-D-glyceroyl phosphate. D-Glyceraldehyde 3-phosphate + Orthophosphate + NAD+ <=> 3-Phospho-D-glyceroyl phosphate + NADH + H+ (R01061, EC 1.2.1.12). Catalysed by glyceraldehyde 3-phosphate dehydrogenase (phosphorylating): EcDH1_1863.
7) 3-Phospho-D-glyceroyl phosphate <=> 3-Phospho-D-glycerate. ATP + 3-Phospho-D-glycerate <=> ADP + 3-Phospho-D-glyceroyl phosphate (R01512, EC 2.7.2.3). Catalysed by phosphoglycerate kinase: EcDH1_0767.
8) 3-Phospho-D-glycerate <=> 2-Phospho-D-glycerate. 2-Phospho-D-glycerate <=> 3-Phospho-D-glycerate (R01518, EC 5.4.2.11, 5.4.2.12). Catalysed by 2,3-bisphosphoglycerate-dependent phosphoglycerate mutase: EcDH1_2887; 2,3-bisphosphoglycerate-independent phosphoglycerate mutase: EcDH1_0093; 2,3-bisphosphoglycerate-dependent phosphoglycerate mutase: EcDH1_3602.
9) 2-Phospho-D-glycerate <=> Phosphoenolpyruvate. 2-Phospho-D-glycerate <=> Phosphoenolpyruvate + H2O (R00658, EC 4.2.1.11). Catalysed by enolase 1/2/3: EcDH1_0909.
10) Phosphoenolpyruvate => Pyruvate. ATP + Pyruvate <=> ADP + Phosphoenolpyruvate (R00200, EC 2.7.1.40). Catalysed by pyruvate kinase: EcDH1_1786, EcDH1_1966.

Reaction sequence 2
1) Oxaloacetate => Phosphoenolpyruvate. ATP + Oxaloacetate <=> ADP + Phosphoenolpyruvate + CO2 (R00341, EC 4.1.1.49). Catalysed by phosphoenolpyruvate carboxykinase (ATP): EcDH1_0310.
2) Phosphoenolpyruvate <=> 2-Phospho-D-glycerate. Reaction R00658 (EcDH1_0909), as in step 9 of reaction sequence 1.
3) 2-Phospho-D-glycerate <=> 3-Phospho-D-glycerate. Reaction R01518 (EcDH1_2887, EcDH1_0093, EcDH1_3602), as in step 8 of reaction sequence 1.
4) 3-Phospho-D-glycerate <=> 3-Phospho-D-glyceroyl phosphate. Reaction R01512 (EcDH1_0767), as in step 7 of reaction sequence 1.
5) 3-Phospho-D-glyceroyl phosphate <=> D-Glyceraldehyde 3-phosphate. Reaction R01061 (EcDH1_1863), as in step 6 of reaction sequence 1.
6) D-Glyceraldehyde 3-phosphate <=> Glycerone phosphate. Reaction R01015 (EcDH1_4066), as in step 5 of reaction sequence 1.
7) Glycerone phosphate + D-Glyceraldehyde 3-phosphate <=> D-Fructose 1,6-bisphosphate. Reaction R01068 (EcDH1_0768, EcDH1_1560), as in step 4 of reaction sequence 1.
8) D-Fructose 1,6-bisphosphate => D-Fructose 6-phosphate. D-Fructose 1,6-bisphosphate + H2O <=> D-Fructose 6-phosphate + Orthophosphate (R00762, EC 3.1.3.11). Catalysed by fructose-1,6-bisphosphatase II: EcDH1_4060, EcDH1_0763; fructose-1,6-bisphosphatase I: EcDH1_3762.

Reaction sequence 3
1) Pyruvate + Thiamin diphosphate => 2-(alpha-Hydroxyethyl)thiamine diphosphate. Pyruvate + Thiamin diphosphate <=> 2-(alpha-Hydroxyethyl)thiamine diphosphate + CO2 (R00014, EC 1.2.4.1). Catalysed by pyruvate dehydrogenase E1 component: EcDH1_3488.
2) 2-(alpha-Hydroxyethyl)thiamine diphosphate + Enzyme N6-(lipoyl)lysine <=> [Dihydrolipoyllysine-residue acetyltransferase] S-acetyldihydrolipoyllysine + Thiamin diphosphate (R03270, EC 1.2.4.1). Catalysed by pyruvate dehydrogenase E1 component: EcDH1_3488.
3) [Dihydrolipoyllysine-residue acetyltransferase] S-acetyldihydrolipoyllysine <=> Acetyl-CoA + Enzyme N6-(dihydrolipoyl)lysine. Acetyl-CoA + Enzyme N6-(dihydrolipoyl)lysine <=> CoA + [Dihydrolipoyllysine-residue acetyltransferase] S-acetyldihydrolipoyllysine (R02569, EC 2.3.1.12). Catalysed by pyruvate dehydrogenase E2 component (dihydrolipoyllysine-residue acetyltransferase): EcDH1_3487.
  Alternative to steps 1-3: Pyruvate => Acetyl-CoA. Pyruvate + CoA + NAD+ <=> Acetyl-CoA + CO2 + NADH + H+ (R00209, EC 1.2.1.104). Catalysed by pyruvate dehydrogenase E1 component: EcDH1_3488; dihydrolipoyl dehydrogenase: EcDH1_3486; pyruvate dehydrogenase E2 component (dihydrolipoyllysine-residue acetyltransferase): EcDH1_3487. Alternatively: 2 Reduced ferredoxin + Acetyl-CoA + CO2 + 2 H+ <=> 2 Oxidized ferredoxin + Pyruvate + CoA (R01196, EC 1.2.7.1). Catalysed by pyruvate-ferredoxin/flavodoxin oxidoreductase: EcDH1_2268. Alternatively: Pyruvate + CoA + Oxidized flavodoxin <=> Acetyl-CoA + CO2 + Reduced flavodoxin (R10866, EC 1.2.8.1). Catalysed by pyruvate-ferredoxin/flavodoxin oxidoreductase: EcDH1_2268.
4) Enzyme N6-(dihydrolipoyl)lysine <=> Enzyme N6-(lipoyl)lysine. Enzyme N6-(dihydrolipoyl)lysine + NAD+ <=> Enzyme N6-(lipoyl)lysine + NADH + H+ (R07618, EC 1.8.1.4). Catalysed by dihydrolipoyl dehydrogenase: EcDH1_3486.

Further reactions
  alpha-D-Glucose <=> beta-D-Glucose (R01602, EC 5.1.3.3). Catalysed by aldose 1-epimerase: EcDH1_2886, EcDH1_4107.
  beta-D-Glucose => beta-D-Glucose 6-phosphate. ATP + beta-D-Glucose <=> ADP + beta-D-Glucose 6-phosphate (R01600, EC 2.7.1.2). Catalysed by glucokinase: EcDH1_1269.
  alpha-D-Glucose 6-phosphate <=> beta-D-Glucose 6-phosphate (R02739, EC 5.1.3.15, 5.3.1.9). Catalysed by glucose-6-phosphate 1-epimerase: EcDH1_1862; glucose-6-phosphate isomerase: EcDH1_3972.
  alpha-D-Glucose 6-phosphate <=> beta-D-Fructose 6-phosphate (R02740, EC 5.3.1.9). Catalysed by glucose-6-phosphate isomerase: EcDH1_3972.
  Pyruvate <=> Phosphoenolpyruvate. ATP + Pyruvate + H2O <=> AMP + Phosphoenolpyruvate + Orthophosphate (R00199, EC 2.7.9.2). Catalysed by pyruvate, water dikinase: EcDH1_1940.
  Acetate => Acetyl-CoA. ATP + Acetate + CoA <=> AMP + Diphosphate + Acetyl-CoA (R00235, EC 6.2.1.1). Catalysed by acetyl-CoA synthetase: EcDH1_3923.
  Acetaldehyde <=> Acetate. Acetaldehyde + NADP+ + H2O <=> Acetate + NADPH + H+ (R00711, EC 1.2.1.-). Catalysed by aldehyde dehydrogenase: EcDH1_0120.
  Ethanol <=> Acetaldehyde. Ethanol + NADP+ <=> Acetaldehyde + NADPH + H+ (R00746, EC 1.1.1.2). Catalysed by alcohol/geraniol dehydrogenase (NADP+): EcDH1_3728; alcohol dehydrogenase (NADP+): EcDH1_3281.
  Ethanol <=> Acetaldehyde. Ethanol + NAD+ <=> Acetaldehyde + NADH + H+ (R00754, EC 1.1.1.1). Catalysed by S-(hydroxymethyl)glutathione dehydrogenase / alcohol dehydrogenase: EcDH1_3250; alcohol dehydrogenase: EcDH1_1217; acetaldehyde dehydrogenase / alcohol dehydrogenase: EcDH1_2409; alcohol dehydrogenase, propanol-preferring: EcDH1_2169; alcohol dehydrogenase: EcDH1_0119.
  D-Glucose 1-phosphate => alpha-D-Glucose. D-Glucose 1-phosphate + H2O <=> alpha-D-Glucose + Orthophosphate (R00947, EC 3.1.3.10). Catalysed by glucose-1-phosphatase: EcDH1_2640; glucose-1-phosphatase: EcDH1_4101.
  D-Glucose 1-phosphate <=> alpha-D-Glucose 6-phosphate (R00959, EC 5.4.2.2). Catalysed by phosphoglucomutase: EcDH1_2949.
  D-Glucose => alpha-D-Glucose 6-phosphate. Protein N(pi)-phospho-L-histidine + D-Glucose <=> Protein histidine + alpha-D-Glucose 6-phosphate (R02738, EC 2.7.1.199). Catalysed by sugar PTS system EIIA component: EcDH1_1244; glucose PTS system EIICB or EIICBA component: EcDH1_2546; maltose/glucose PTS system EIICB component: EcDH1_2021.
  Salicin => Salicin 6-phosphate. Protein N(pi)-phospho-L-histidine + Salicin <=> Protein histidine + Salicin 6-phosphate (R04394, EC 2.7.1.-). Catalysed by beta-glucoside (arbutin/salicin/cellobiose) PTS system EIICB component: EcDH1_0974; sugar PTS system EIIA component: EcDH1_1244.
  Salicin 6-phosphate => beta-D-Glucose 6-phosphate. Salicin 6-phosphate + H2O <=> Salicyl alcohol + beta-D-Glucose 6-phosphate (R05134, EC 3.2.1.86). Catalysed by 6-phospho-beta-glucosidase: EcDH1_1908; 6-phospho-beta-glucosidase: EcDH1_0973, EcDH1_4246, EcDH1_0791.
  Arbutin => Arbutin 6-phosphate. Protein N(pi)-phospho-L-histidine + Arbutin <=> Protein histidine + Arbutin 6-phosphate (R05132, EC 2.7.1.-). Catalysed by beta-glucoside (arbutin/salicin/cellobiose) PTS system EIICB component: EcDH1_0974; sugar PTS system EIIA component: EcDH1_1244.
  Arbutin 6-phosphate => beta-D-Glucose 6-phosphate. Arbutin 6-phosphate + H2O <=> Hydroquinone + beta-D-Glucose 6-phosphate (R05133, EC 3.2.1.86). Catalysed by 6-phospho-beta-glucosidase: EcDH1_1908; 6-phospho-beta-glucosidase: EcDH1_0973, EcDH1_4246, EcDH1_0791.

The pathway described above: Glycolysis / Gluconeogenesis - Escherichia coli DH1
KEGG pathway edh00010
Class: Metabolism > Carbohydrate metabolism

Glycolysis is the process of converting glucose into pyruvate and generating small amounts of ATP (energy) and NADH (reducing power). It is a central pathway that produces important precursor metabolites: six-carbon compounds of glucose-6P and fructose-6P and three-carbon compounds of glycerone-P, glyceraldehyde-3P, glycerate-3P, phosphoenolpyruvate, and pyruvate. Acetyl-CoA, another important precursor metabolite, is produced by oxidative decarboxylation of pyruvate. When the enzyme genes of this pathway are examined in completely sequenced genomes, the reaction steps of three-carbon compounds from glycerone-P to pyruvate form a conserved core module, which is found in almost all organisms and which sometimes contains operon structures in bacterial genomes. Gluconeogenesis is a synthesis pathway of glucose from noncarbohydrate precursors. It is essentially a reversal of glycolysis with minor variations of alternative paths.

Modules complete in this genome
  Glycolysis, core module involving three-carbon compounds (M00002)
  Gluconeogenesis, oxaloacetate => fructose-6P (M00003)
  Glycolysis (Embden-Meyerhof pathway), glucose => pyruvate (M00001)
  Pyruvate oxidation, pyruvate => acetyl-CoA (M00307)
